Lysine metabolism in Escherichia coli PA9
Subsystem of AGORA2 Escherichia coli PA9, a genome-scale metabolic model of Escherichia coli PA9, version 2.01. It holds 15 reactions and 11 genes.

1. 4-hydroxy-tetrahydrodipicolinate synthase (4HTHDS)
   L-Aspartate 4-semialdehyde + Pyruvate ⇌ 4-hydroxy-tetrahydrodipicolinate + Water + proton  (cytosol)
   Genes: 1005493.3.3359.peg

2. 4-hydroxy-tetrahydrodipicolinate reductase (4HTHDR)
   4-hydroxy-tetrahydrodipicolinate + proton + Nicotinamide adenine dinucleotide - reduced ⇌ Water + Nicotinamide adenine dinucleotide + 2,3,4,5-Tetrahydrodipicolinate  (cytosol)
   Genes: 1005493.3.162.peg

3. tetrahydrodipicolinate succinylase (THDPS), EC 2.3.1.117
   Water + Succinyl-CoA + 2,3,4,5-Tetrahydrodipicolinate → Coenzyme A + N-Succinyl-2-L-amino-6-oxoheptanedioate  (cytosol)
   Genes: 1005493.3.298.peg

4. succinyldiaminopimelate transaminase (SDPTA), EC 2.6.1.17
   2-Oxoglutarate + N-Succinyl-LL-2,6-diaminoheptanedioate ⇌ L-glutamate + N-Succinyl-2-L-amino-6-oxoheptanedioate  (cytosol)
   Genes: 1005493.3.4252_8.peg

5. 5-aminopentanoate:2-oxoglutarate aminotransferase (APTNAT), EC 2.6.1.48
   5-Aminopentanoate + 2-Oxoglutarate ⇌ L-glutamate + 5-Oxopentanoate  (cytosol)

6. glutarate-semialdehyde:NAD+ oxidoreductase (OXPTNDH), EC 1.2.1.20
   Water + Nicotinamide adenine dinucleotide + 5-Oxopentanoate ⇌ Glutarate + 2 proton + Nicotinamide adenine dinucleotide - reduced  (cytosol)

7. glutaryl-CoA synthetase (GLCOAS), EC 6.2.1.6
   ATP + Coenzyme A + Glutarate → ADP + glutaryl-CoA(5-) + hydrogenphosphate  (cytosol)

8. N-acetyl-L,L-diaminopimelate deacetylase (DAPDA), EC 3.5.1.47
   Water + N6-Acetyl-LL-2,6-diaminoheptanedioate ⇌ LL-2,6-Diaminoheptanedioate + Acetate  (cytosol)
   Genes: 1005493.3.4820_17.peg

9. diaminopimelate epimerase (DAPE), EC 5.1.1.7
   LL-2,6-Diaminoheptanedioate ⇌ meso-2,6-Diaminoheptanedioate  (cytosol)
   Genes: ECPA9_RS02650

10. diaminopimelate decarboxylase (DAPDC), EC 4.1.1.20
   meso-2,6-Diaminoheptanedioate + proton → Carbon dioxide + L-lysine  (cytosol)
   Genes: 1005493.3.2975_21.peg

11. Lysine 2,3-aminomutase (EC 5.4.3.2) (LYSAM)
   L-lysine ⇌ (3S)-3,6-Diaminohexanoate  (cytosol)
   Genes: ECPA9_RS00905

12. lysine decarboxylase (LYSDC), EC 4.1.1.18
   proton + L-lysine → 1,5-Diaminopentane + Carbon dioxide  (cytosol)
   Genes: ECPA9_RS00975 or ECPA9_RS23570

13. Cadaverine aminotranferase (DAPAT)
   1,5-Diaminopentane + 2-Oxoglutarate → L-glutamate + Water + proton + Piperideine  (cytosol)

14. Piperideine dehydrogenase (PPRDNDH), EC 1.5.1
   2 Water + Nicotinamide adenine dinucleotide + Piperideine → 5-Aminopentanoate + proton + Nicotinamide adenine dinucleotide - reduced  (cytosol)

15. succinyl-diaminopimelate desuccinylase (SDPDS), EC 3.5.1.18
   Water + N-Succinyl-LL-2,6-diaminoheptanedioate → LL-2,6-Diaminoheptanedioate + Succinate  (cytosol)
   Genes: 1005493.3.3352.peg

Genes: 1005493.3.162.peg, 1005493.3.3359.peg, 1005493.3.4820_17.peg, 1005493.3.2975_21.peg, ECPA9_RS02650, ECPA9_RS00905, ECPA9_RS00975, ECPA9_RS23570, 1005493.3.3352.peg, 1005493.3.4252_8.peg, 1005493.3.298.peg